pcSecKmarx (edkerk/pcSecYeastSpecies): Reactions with no subsystem (part 17 of 112)
Organism: an organism or community that the file does not name
17112 reactions and 738 genes.

- KLMA 10078 misfolding -> KLMA 10078 subunit in the cytoplasm. KLMA_10078_degradation_misfolding_c, no gene assigned.
- 332 ATP + 332 H2O + KLMA 10078 subunit -> 332 H+ + 332 ADP + 332 phosphate + 8 L-glycine + 29 L-serine + 8 L-glutamate + 5 L-glutamine + 11 L-aspartate + 15 L-alanine + 6 L-asparagine + 12 L-arginine + 20 L-threonine + 11 L-cysteine + 8 L-tryptophan + 10 L-methionine + 26 L-leucine + 27 L-valine + 13 L-isoleucine + 8 L-lysine + 14 L-proline + 10 L-histidine + 10 L-phenylalanine + 6 L-tyrosine in the cytoplasm. r_KLMA_10078_subunit_degradation, no gene assigned.
- KLMA_10078_OG_M1_M9_misf -> KLMA_10078_OG_M1_M9_misf2 in the endoplasmic reticulum. KLMA 10078 OG M1 M9 cycle accumulation, no gene assigned.
- 2 GDP-alpha-D-mannose[Golgi] + KLMA 10078 OG M1 M8[Golgi] -> 2 GDP[Golgi] + KLMA 10078 OG M1 M8 GNG G1[Golgi] in the Golgi. KLMA 10078 OG M1 M8 GLNG Golgi N linked glycosylation I sec Och1p complex, no gene assigned.
- 2 GDP-alpha-D-mannose[Golgi] + KLMA 10078 OG M1 M8 GNG G1[Golgi] -> 2 GDP[Golgi] + KLMA 10078 OG M1 M8 GNG G2[Golgi] in the Golgi. KLMA 10078 OG M1 M8 GLNG Golgi N linked glycosylation II sec MPOLI complex, no gene assigned.
- 15.6 GDP-alpha-D-mannose[Golgi] + KLMA 10078 OG M1 M8 GNG G2[Golgi] -> 15.6 GDP[Golgi] + KLMA 10078 OG M1 M8 GNG G3[Golgi] in the Golgi. KLMA 10078 OG M1 M8 GLNG Golgi N linked glycosylation III sec MPoLII complex, no gene assigned.
- 2 GDP-alpha-D-mannose[Golgi] + KLMA 10078 OG M1 M8 GNG G3[Golgi] -> 2 GDP[Golgi] + KLMA 10078 OG M1 M8 GNG G4[Golgi] in the Golgi. KLMA 10078 OG M1 M8 GLNG Golgi N linked glycosylation II sec Mnn1p Mnn2p Mnn5p complex, no gene assigned.
- 6 GDP-alpha-D-mannose[Golgi] + KLMA 10078 OG M1 M8 GNG G4[Golgi] -> 6 GDP[Golgi] + KLMA 10078 OG M1 M8 GNG G4 GOG G1[Golgi] in the Golgi. KLMA 10078 OG M1 M8 GNG G4 GLOG Golgi O linked manosylation I sec Kre2p ktr1p ktr3p complex, no gene assigned.
- 4 GDP-alpha-D-mannose[Golgi] + KLMA 10078 OG M1 M8 GNG G4 GOG G1[Golgi] -> 4 GDP[Golgi] + KLMA 10078 OG M1 M8 GNG G4 GOG G2[Golgi] in the Golgi. KLMA 10078 OG M1 M8 GNG G4 GLOG Golgi O linked manosylation II sec Mnn1p complex, no gene assigned.
- KLMA 10078 OG M1 M8 GNG G4 GOG G2[Golgi] -> KLMA 10078 OG M1 M8 GNG G4 GOG G2 mature[Golgi] in the Golgi. KLMA_10078_OG_M1_M8_GNG_G4_GOG_G2 Mature, no gene assigned.
- KLMA_10089_misf -> KLMA_10089_misf_G1 in the endoplasmic reticulum. KLMA_10089_ERAD2B, no gene assigned.
- KLMA_10089_misf_G1 -> KLMA_10089_misf_G2 in the endoplasmic reticulum. KLMA_10089_ER no real function3, no gene assigned.
- KLMA_10089_misf_G2 -> KLMA_10089_misf_G3 in the endoplasmic reticulum. KLMA_10089_ER no real function4, no gene assigned.
- KLMA_10089_misf_G3 -> KLMA_10089_misf_G4 in the endoplasmic reticulum. KLMA 10089 GPImisfoldII, no gene assigned.
- KLMA_10089_misf_G4 -> KLMA_10089_misf_G5 in the endoplasmic reticulum. KLMA_10089_Survaliancecplx formation of misfoled protein_Yos9p_Hrd3p_Hrd1p_Usa1p_Der1p, no gene assigned.
- KLMA 10089 misf G6 -> KLMA 10089 misfolding in the cytoplasm. KLMA 10089 ERAD sec Dsk2p Rad23p Uba1p complex, no gene assigned.
- KLMA 10089 misfolding -> KLMA 10089 subunit in the cytoplasm. KLMA_10089_degradation_misfolding_c, no gene assigned.
- 897 ATP + 897 H2O + KLMA 10089 subunit -> 897 H+ + 897 ADP + 897 phosphate + 55 L-glycine + 60 L-serine + 38 L-glutamate + 32 L-glutamine + 28 L-aspartate + 45 L-alanine + 23 L-asparagine + 37 L-arginine + 46 L-threonine + 5 L-cysteine + 4 L-tryptophan + 17 L-methionine + 84 L-leucine + 48 L-valine + 42 L-isoleucine + 46 L-lysine + 27 L-proline + 10 L-histidine + 29 L-phenylalanine + 15 L-tyrosine in the cytoplasm. r_KLMA_10089_subunit_degradation, no gene assigned.
- KLMA_10089_misf -> KLMA_10089_misf2 in the endoplasmic reticulum. KLMA_10089_cycle_accumulation, no gene assigned.
- KLMA_10089[Golgi] -> KLMA 10089 mature[Golgi] in the Golgi. KLMA_10089 Mature, no gene assigned.
- KLMA_10102_peptide -> KLMA_10102_folding in the vacuolar membrane. KLMA_10102 folding into vm, no gene assigned.
- KLMA_10102_folding -> KLMA_10102_misfolding in the vacuolar membrane. KLMA_10102 Misfolding, no gene assigned.
- KLMA_10102_misfolding -> KLMA_10102_subunit in the vacuolar membrane. KLMA_10102 Misfolding, no gene assigned.
- KLMA_10106_misf -> KLMA_10106_misf_G1 in the endoplasmic reticulum. KLMA_10106_ERAD2B, no gene assigned.
- KLMA_10106_misf_G1 -> KLMA_10106_misf_G2 in the endoplasmic reticulum. KLMA_10106_ER no real function3, no gene assigned.
- KLMA_10106_misf_G2 -> KLMA_10106_misf_G3 in the endoplasmic reticulum. KLMA_10106_ER no real function4, no gene assigned.
- KLMA_10106_misf_G3 -> KLMA_10106_misf_G4 in the endoplasmic reticulum. KLMA 10106 GPImisfoldII, no gene assigned.
- KLMA_10106_misf_G4 -> KLMA_10106_misf_G5 in the endoplasmic reticulum. KLMA_10106_Survaliancecplx formation of misfoled protein_Yos9p_Hrd3p_Hrd1p_Usa1p_Der1p, no gene assigned.
- KLMA 10106 misf G6 -> KLMA 10106 misfolding in the cytoplasm. KLMA 10106 ERAD sec Dsk2p Rad23p Uba1p complex, no gene assigned.
- KLMA 10106 misfolding -> KLMA 10106 subunit in the cytoplasm. KLMA_10106_degradation_misfolding_c, no gene assigned.
- 754 ATP + 754 H2O + KLMA 10106 subunit -> 754 H+ + 754 ADP + 754 phosphate + 44 L-glycine + 49 L-serine + 19 L-glutamate + 14 L-glutamine + 21 L-aspartate + 55 L-alanine + 26 L-asparagine + 18 L-arginine + 29 L-threonine + 4 L-cysteine + 17 L-tryptophan + 14 L-methionine + 48 L-leucine + 38 L-valine + 61 L-isoleucine + 24 L-lysine + 23 L-proline + 7 L-histidine + 50 L-phenylalanine + 20 L-tyrosine in the cytoplasm. r_KLMA_10106_subunit_degradation, no gene assigned.
- KLMA_10106_misf -> KLMA_10106_misf2 in the endoplasmic reticulum. KLMA_10106_cycle_accumulation, no gene assigned.
- KLMA_10106[Golgi] -> KLMA 10106 mature[Golgi] in the Golgi. KLMA_10106 Mature, no gene assigned.
- KLMA_10107_misf -> KLMA_10107_misf_G1 in the endoplasmic reticulum. KLMA_10107_ERAD2B, no gene assigned.
- KLMA_10107_misf_G1 -> KLMA_10107_misf_G2 in the endoplasmic reticulum. KLMA_10107_ER no real function3, no gene assigned.
- KLMA_10107_misf_G2 -> KLMA_10107_misf_G3 in the endoplasmic reticulum. KLMA_10107_ER no real function4, no gene assigned.
- KLMA_10107_misf_G3 -> KLMA_10107_misf_G4 in the endoplasmic reticulum. KLMA 10107 GPImisfoldII, no gene assigned.
- KLMA_10107_misf_G4 -> KLMA_10107_misf_G5 in the endoplasmic reticulum. KLMA_10107_Survaliancecplx formation of misfoled protein_Yos9p_Hrd3p_Hrd1p_Usa1p_Der1p, no gene assigned.
- KLMA 10107 misf G6 -> KLMA 10107 misfolding in the cytoplasm. KLMA 10107 ERAD sec Dsk2p Rad23p Uba1p complex, no gene assigned.
- KLMA 10107 misfolding -> KLMA 10107 subunit in the cytoplasm. KLMA_10107_degradation_misfolding_c, no gene assigned.
- 750 ATP + 750 H2O + KLMA 10107 subunit -> 750 H+ + 750 ADP + 750 phosphate + 46 L-glycine + 48 L-serine + 19 L-glutamate + 14 L-glutamine + 22 L-aspartate + 48 L-alanine + 20 L-asparagine + 19 L-arginine + 36 L-threonine + 6 L-cysteine + 15 L-tryptophan + 10 L-methionine + 54 L-leucine + 43 L-valine + 54 L-isoleucine + 26 L-lysine + 25 L-proline + 4 L-histidine + 44 L-phenylalanine + 25 L-tyrosine in the cytoplasm. r_KLMA_10107_subunit_degradation, no gene assigned.
- KLMA_10107_misf -> KLMA_10107_misf2 in the endoplasmic reticulum. KLMA_10107_cycle_accumulation, no gene assigned.
- KLMA_10107[Golgi] -> KLMA 10107 mature[Golgi] in the Golgi. KLMA_10107 Mature, no gene assigned.
- KLMA_10125_peptide -> KLMA_10125_folding in the mitochondrial membrane. KLMA_10125 folding into mm, no gene assigned.
- KLMA_10125_folding -> KLMA_10125_misfolding in the mitochondrial membrane. KLMA_10125 Misfolding, no gene assigned.
- KLMA_10125_misfolding -> KLMA_10125_subunit in the mitochondrial membrane. KLMA_10125 Misfolding, no gene assigned.
- KLMA 10153 peptide -> KLMA 10153 folding in the mitochondrion. KLMA_10153 folding into m, no gene assigned.
- KLMA 10153 folding -> KLMA 10153 misfolding in the mitochondrion. KLMA_10153 Misfolding, no gene assigned.
- KLMA 10153 misfolding -> KLMA 10153 subunit in the mitochondrion. KLMA_10153 Misfolding, no gene assigned.
- KLMA_10155_misf -> KLMA_10155_misf_G1 in the endoplasmic reticulum. KLMA_10155_ERAD2B, no gene assigned.
- KLMA_10155_misf_G1 -> KLMA_10155_misf_G2 in the endoplasmic reticulum. KLMA_10155_ER no real function3, no gene assigned.
- KLMA_10155_misf_G2 -> KLMA_10155_misf_G3 in the endoplasmic reticulum. KLMA_10155_ER no real function4, no gene assigned.
- KLMA_10155_misf_G3 -> KLMA_10155_misf_G4 in the endoplasmic reticulum. KLMA 10155 GPImisfoldII, no gene assigned.
- KLMA_10155_misf_G4 -> KLMA_10155_misf_G5 in the endoplasmic reticulum. KLMA_10155_Survaliancecplx formation of misfoled protein_Yos9p_Hrd3p_Hrd1p_Usa1p_Der1p, no gene assigned.
- KLMA 10155 misf G6 -> KLMA 10155 misfolding in the cytoplasm. KLMA 10155 ERAD sec Dsk2p Rad23p Uba1p complex, no gene assigned.
- KLMA 10155 misfolding -> KLMA 10155 subunit in the cytoplasm. KLMA_10155_degradation_misfolding_c, no gene assigned.
- 1193 ATP + 1193 H2O + KLMA 10155 subunit -> 1193 H+ + 1193 ADP + 1193 phosphate + 63 L-glycine + 79 L-serine + 53 L-glutamate + 25 L-glutamine + 43 L-aspartate + 66 L-alanine + 41 L-asparagine + 25 L-arginine + 56 L-threonine + 7 L-cysteine + 12 L-tryptophan + 21 L-methionine + 104 L-leucine + 72 L-valine + 72 L-isoleucine + 60 L-lysine + 24 L-proline + 14 L-histidine + 50 L-phenylalanine + 32 L-tyrosine in the cytoplasm. r_KLMA_10155_subunit_degradation, no gene assigned.
- KLMA_10155_misf -> KLMA_10155_misf2 in the endoplasmic reticulum. KLMA_10155_cycle_accumulation, no gene assigned.
- KLMA_10155[Golgi] -> KLMA 10155 mature[Golgi] in the Golgi. KLMA_10155 Mature, no gene assigned.
- KLMA_10159_misf -> KLMA_10159_misf_G1 in the endoplasmic reticulum. KLMA_10159_ERAD2B, no gene assigned.
- KLMA_10159_misf_G1 -> KLMA_10159_misf_G2 in the endoplasmic reticulum. KLMA_10159_ER no real function3, no gene assigned.
- KLMA_10159_misf_G2 -> KLMA_10159_misf_G3 in the endoplasmic reticulum. KLMA_10159_ER no real function4, no gene assigned.
- KLMA_10159_misf_G3 -> KLMA_10159_misf_G4 in the endoplasmic reticulum. KLMA 10159 GPImisfoldII, no gene assigned.
- KLMA_10159_misf_G4 -> KLMA_10159_misf_G5 in the endoplasmic reticulum. KLMA_10159_Survaliancecplx formation of misfoled protein_Yos9p_Hrd3p_Hrd1p_Usa1p_Der1p, no gene assigned.
- KLMA 10159 misf G6 -> KLMA 10159 misfolding in the cytoplasm. KLMA 10159 ERAD sec Dsk2p Rad23p Uba1p complex, no gene assigned.
- KLMA 10159 misfolding -> KLMA 10159 subunit in the cytoplasm. KLMA_10159_degradation_misfolding_c, no gene assigned.
- 458 ATP + 458 H2O + KLMA 10159 subunit -> 458 H+ + 458 ADP + 458 phosphate + 20 L-glycine + 17 L-serine + 11 L-glutamate + 11 L-glutamine + 8 L-aspartate + 24 L-alanine + 13 L-asparagine + 12 L-arginine + 28 L-threonine + 5 L-cysteine + 8 L-tryptophan + 9 L-methionine + 36 L-leucine + 34 L-valine + 24 L-isoleucine + 22 L-lysine + 16 L-proline + 9 L-histidine + 25 L-phenylalanine + 22 L-tyrosine in the cytoplasm. r_KLMA_10159_subunit_degradation, no gene assigned.
- KLMA_10159_misf -> KLMA_10159_misf2 in the endoplasmic reticulum. KLMA_10159_cycle_accumulation, no gene assigned.
- KLMA_10159[Golgi] -> KLMA 10159 mature[Golgi] in the Golgi. KLMA_10159 Mature, no gene assigned.
- KLMA_10163_peptide -> KLMA_10163_folding in the mitochondrial membrane. KLMA_10163 folding into mm, no gene assigned.
- KLMA_10163_folding -> KLMA_10163_misfolding in the mitochondrial membrane. KLMA_10163 Misfolding, no gene assigned.
- KLMA_10163_misfolding -> KLMA_10163_subunit in the mitochondrial membrane. KLMA_10163 Misfolding, no gene assigned.
- KLMA_10169_M9_misf -> KLMA_10169_M9_misf_G1 in the endoplasmic reticulum. KLMA 10169 M9 ERAD2B, no gene assigned.
- KLMA_10169_M9_misf_G3 -> KLMA_10169_M9_misf_G4 in the endoplasmic reticulum. KLMA 10169 M9 GPImisfoldII, no gene assigned.
- KLMA_10169_M9_misf_G4 -> KLMA_10169_M9_misf_G5 in the endoplasmic reticulum. KLMA_10169_M9_Survaliancecplx formation of misfoled protein_Yos9p_Hrd3p_Hrd1p_Usa1p_Der1p, no gene assigned.
- KLMA 10169 misfolding -> KLMA 10169 subunit in the cytoplasm. KLMA_10169_degradation_misfolding_c, no gene assigned.
- 370 ATP + 370 H2O + KLMA 10169 subunit -> 370 H+ + 370 ADP + 370 phosphate + 15 L-glycine + 29 L-serine + 10 L-glutamate + 11 L-glutamine + 12 L-aspartate + 13 L-alanine + 15 L-asparagine + 9 L-arginine + 10 L-threonine + 4 L-cysteine + 5 L-tryptophan + 7 L-methionine + 37 L-leucine + 20 L-valine + 28 L-isoleucine + 8 L-lysine + 12 L-proline + 7 L-histidine + 21 L-phenylalanine + 13 L-tyrosine in the cytoplasm. r_KLMA_10169_subunit_degradation, no gene assigned.
- KLMA_10169_M9_misf -> KLMA_10169_M9_misf2 in the endoplasmic reticulum. KLMA 10169 M9 cycle accumulation, no gene assigned.
- GDP-alpha-D-mannose[Golgi] + KLMA 10169 M8[Golgi] -> GDP[Golgi] + KLMA 10169 M8 GNG G1[Golgi] in the Golgi. KLMA 10169 M8 GLNG Golgi N linked glycosylation I sec Och1p complex, no gene assigned.
- GDP-alpha-D-mannose[Golgi] + KLMA 10169 M8 GNG G1[Golgi] -> GDP[Golgi] + KLMA 10169 M8 GNG G2[Golgi] in the Golgi. KLMA 10169 M8 GLNG Golgi N linked glycosylation II sec MPOLI complex, no gene assigned.
- 7.8 GDP-alpha-D-mannose[Golgi] + KLMA 10169 M8 GNG G2[Golgi] -> 7.8 GDP[Golgi] + KLMA 10169 M8 GNG G3[Golgi] in the Golgi. KLMA 10169 M8 GLNG Golgi N linked glycosylation III sec MPoLII complex, no gene assigned.
- GDP-alpha-D-mannose[Golgi] + KLMA 10169 M8 GNG G3[Golgi] -> GDP[Golgi] + KLMA 10169 M8 GNG G4[Golgi] in the Golgi. KLMA 10169 M8 GLNG Golgi N linked glycosylation II sec Mnn1p Mnn2p Mnn5p complex, no gene assigned.
- KLMA 10169 M8 GNG G4[Golgi] -> KLMA 10169 M8 GNG G4 mature[Golgi] in the Golgi. KLMA_10169_M8_GNG_G4 Mature, no gene assigned.
- KLMA_10196_misf -> KLMA_10196_misf_G1 in the endoplasmic reticulum. KLMA_10196_ERAD2B, no gene assigned.
- KLMA_10196_misf_G1 -> KLMA_10196_misf_G2 in the endoplasmic reticulum. KLMA_10196_ER no real function3, no gene assigned.
- KLMA_10196_misf_G2 -> KLMA_10196_misf_G3 in the endoplasmic reticulum. KLMA_10196_ER no real function4, no gene assigned.
- KLMA_10196_misf_G3 -> KLMA_10196_misf_G4 in the endoplasmic reticulum. KLMA 10196 GPImisfoldII, no gene assigned.
- KLMA_10196_misf_G4 -> KLMA_10196_misf_G5 in the endoplasmic reticulum. KLMA_10196_Survaliancecplx formation of misfoled protein_Yos9p_Hrd3p_Hrd1p_Usa1p_Der1p, no gene assigned.
- KLMA 10196 misf G6 -> KLMA 10196 misfolding in the cytoplasm. KLMA 10196 ERAD sec Dsk2p Rad23p Uba1p complex, no gene assigned.
- KLMA 10196 misfolding -> KLMA 10196 subunit in the cytoplasm. KLMA_10196_degradation_misfolding_c, no gene assigned.
- 447 ATP + 447 H2O + KLMA 10196 subunit -> 447 H+ + 447 ADP + 447 phosphate + 13 L-glycine + 23 L-serine + 15 L-glutamate + 10 L-glutamine + 12 L-aspartate + 19 L-alanine + 20 L-asparagine + 15 L-arginine + 21 L-threonine + 7 L-tryptophan + 7 L-methionine + 42 L-leucine + 22 L-valine + 21 L-isoleucine + 32 L-lysine + 10 L-proline + 9 L-histidine + 28 L-phenylalanine + 19 L-tyrosine in the cytoplasm. r_KLMA_10196_subunit_degradation, no gene assigned.
- KLMA_10196_misf -> KLMA_10196_misf2 in the endoplasmic reticulum. KLMA_10196_cycle_accumulation, no gene assigned.
- KLMA_10196[Golgi] -> KLMA 10196 mature[Golgi] in the Golgi. KLMA_10196 Mature, no gene assigned.
- KLMA_10216_OG_M1_misf -> KLMA_10216_OG_M1_misf_G1 in the endoplasmic reticulum. KLMA 10216 OG M1 ERAD2B, no gene assigned.
- KLMA_10216_OG_M1_misf_G1 -> KLMA_10216_OG_M1_misf_G2 in the endoplasmic reticulum. KLMA_10216_OG_M1_ER no real function3, no gene assigned.
- KLMA_10216_OG_M1_misf_G2 -> KLMA_10216_OG_M1_misf_G3 in the endoplasmic reticulum. KLMA_10216_OG_M1_ER no real function4, no gene assigned.
- KLMA_10216_OG_M1_misf_G3 -> KLMA_10216_OG_M1_misf_G4 in the endoplasmic reticulum. KLMA 10216 OG M1 GPImisfoldII, no gene assigned.
- KLMA_10216_OG_M1_misf_G4 -> KLMA_10216_OG_M1_misf_G5 in the endoplasmic reticulum. KLMA_10216_OG_M1_Survaliancecplx formation of misfoled protein_Yos9p_Hrd3p_Hrd1p_Usa1p_Der1p, no gene assigned.
- KLMA 10216 misfolding -> KLMA 10216 subunit in the cytoplasm. KLMA_10216_degradation_misfolding_c, no gene assigned.
- 696 ATP + 696 H2O + KLMA 10216 subunit -> 696 H+ + 696 ADP + 696 phosphate + 33 L-glycine + 83 L-serine + 17 L-glutamate + 26 L-glutamine + 36 L-aspartate + 47 L-alanine + 26 L-asparagine + 3 L-arginine + 77 L-threonine + 12 L-cysteine + 8 L-tryptophan + 5 L-methionine + 30 L-leucine + 23 L-valine + 19 L-isoleucine + 28 L-lysine + 22 L-proline + 2 L-histidine + 24 L-phenylalanine + 16 L-tyrosine in the cytoplasm. r_KLMA_10216_subunit_degradation, no gene assigned.
- KLMA_10216_OG_M1_misf -> KLMA_10216_OG_M1_misf2 in the endoplasmic reticulum. KLMA 10216 OG M1 cycle accumulation, no gene assigned.
- 12 GDP-alpha-D-mannose[Golgi] + KLMA 10216 OG M1[Golgi] -> 12 GDP[Golgi] + KLMA 10216 OG M1 GOG G1[Golgi] in the Golgi. KLMA 10216 OG M1 GLOG Golgi O linked manosylation I sec Kre2p ktr1p ktr3p complex, no gene assigned.
- 8 GDP-alpha-D-mannose[Golgi] + KLMA 10216 OG M1 GOG G1[Golgi] -> 8 GDP[Golgi] + KLMA 10216 OG M1 GOG G2[Golgi] in the Golgi. KLMA 10216 OG M1 GLOG Golgi O linked manosylation II sec Mnn1p complex, no gene assigned.
- KLMA 10216 OG M1 GOG G2[Golgi] -> KLMA 10216 OG M1 GOG G2 mature[Golgi] in the Golgi. KLMA_10216_OG_M1_GOG_G2 Mature, no gene assigned.
- KLMA_10222_peptide -> KLMA_10222_folding in the mitochondrial membrane. KLMA_10222 folding into mm, no gene assigned.
- KLMA_10222_folding -> KLMA_10222_misfolding in the mitochondrial membrane. KLMA_10222 Misfolding, no gene assigned.
- KLMA_10222_misfolding -> KLMA_10222_subunit in the mitochondrial membrane. KLMA_10222 Misfolding, no gene assigned.
- KLMA_10231_OG_M1_M9_misf -> KLMA_10231_OG_M1_M9_misf_G1 in the endoplasmic reticulum. KLMA 10231 OG M1 M9 ERAD2B, no gene assigned.
- KLMA_10231_OG_M1_M9_misf_G3 -> KLMA_10231_OG_M1_M9_misf_G4 in the endoplasmic reticulum. KLMA 10231 OG M1 M9 GPImisfoldII, no gene assigned.
- KLMA_10231_OG_M1_M9_misf_G4 -> KLMA_10231_OG_M1_M9_misf_G5 in the endoplasmic reticulum. KLMA_10231_OG_M1_M9_Survaliancecplx formation of misfoled protein_Yos9p_Hrd3p_Hrd1p_Usa1p_Der1p, no gene assigned.
- KLMA 10231 misfolding -> KLMA 10231 subunit in the cytoplasm. KLMA_10231_degradation_misfolding_c, no gene assigned.
- 760 ATP + 760 H2O + KLMA 10231 subunit -> 760 H+ + 760 ADP + 760 phosphate + 48 L-glycine + 50 L-serine + 36 L-glutamate + 17 L-glutamine + 30 L-aspartate + 39 L-alanine + 28 L-asparagine + 21 L-arginine + 29 L-threonine + 3 L-cysteine + 12 L-tryptophan + 16 L-methionine + 55 L-leucine + 41 L-valine + 41 L-isoleucine + 32 L-lysine + 31 L-proline + 16 L-histidine + 20 L-phenylalanine + 21 L-tyrosine in the cytoplasm. r_KLMA_10231_subunit_degradation, no gene assigned.
- KLMA_10231_OG_M1_M9_misf -> KLMA_10231_OG_M1_M9_misf2 in the endoplasmic reticulum. KLMA 10231 OG M1 M9 cycle accumulation, no gene assigned.
- 4 GDP-alpha-D-mannose[Golgi] + KLMA 10231 OG M1 M8[Golgi] -> 4 GDP[Golgi] + KLMA 10231 OG M1 M8 GNG G1[Golgi] in the Golgi. KLMA 10231 OG M1 M8 GLNG Golgi N linked glycosylation I sec Och1p complex, no gene assigned.
- 4 GDP-alpha-D-mannose[Golgi] + KLMA 10231 OG M1 M8 GNG G1[Golgi] -> 4 GDP[Golgi] + KLMA 10231 OG M1 M8 GNG G2[Golgi] in the Golgi. KLMA 10231 OG M1 M8 GLNG Golgi N linked glycosylation II sec MPOLI complex, no gene assigned.
- 31.2 GDP-alpha-D-mannose[Golgi] + KLMA 10231 OG M1 M8 GNG G2[Golgi] -> 31.2 GDP[Golgi] + KLMA 10231 OG M1 M8 GNG G3[Golgi] in the Golgi. KLMA 10231 OG M1 M8 GLNG Golgi N linked glycosylation III sec MPoLII complex, no gene assigned.
- 4 GDP-alpha-D-mannose[Golgi] + KLMA 10231 OG M1 M8 GNG G3[Golgi] -> 4 GDP[Golgi] + KLMA 10231 OG M1 M8 GNG G4[Golgi] in the Golgi. KLMA 10231 OG M1 M8 GLNG Golgi N linked glycosylation II sec Mnn1p Mnn2p Mnn5p complex, no gene assigned.
- 6 GDP-alpha-D-mannose[Golgi] + KLMA 10231 OG M1 M8 GNG G4[Golgi] -> 6 GDP[Golgi] + KLMA 10231 OG M1 M8 GNG G4 GOG G1[Golgi] in the Golgi. KLMA 10231 OG M1 M8 GNG G4 GLOG Golgi O linked manosylation I sec Kre2p ktr1p ktr3p complex, no gene assigned.
- 4 GDP-alpha-D-mannose[Golgi] + KLMA 10231 OG M1 M8 GNG G4 GOG G1[Golgi] -> 4 GDP[Golgi] + KLMA 10231 OG M1 M8 GNG G4 GOG G2[Golgi] in the Golgi. KLMA 10231 OG M1 M8 GNG G4 GLOG Golgi O linked manosylation II sec Mnn1p complex, no gene assigned.
- KLMA 10231 OG M1 M8 GNG G4 GOG G2[Golgi] -> KLMA 10231 OG M1 M8 GNG G4 GOG G2 mature[Golgi] in the Golgi. KLMA_10231_OG_M1_M8_GNG_G4_GOG_G2 Mature, no gene assigned.
- KLMA_10231_mature -> KLMA_10231_folding in the endoplasmic reticulum. KLMA_10231_OG_M1_M8_GNG_G4_GOG_G2_mature_GLER3_final demand, no gene assigned.
- KLMA_10234_M9_misf -> KLMA_10234_M9_misf_G1 in the endoplasmic reticulum. KLMA 10234 M9 ERAD2B, no gene assigned.
- KLMA_10234_M9_misf_G3 -> KLMA_10234_M9_misf_G4 in the endoplasmic reticulum. KLMA 10234 M9 GPImisfoldII, no gene assigned.
- KLMA_10234_M9_misf_G4 -> KLMA_10234_M9_misf_G5 in the endoplasmic reticulum. KLMA_10234_M9_Survaliancecplx formation of misfoled protein_Yos9p_Hrd3p_Hrd1p_Usa1p_Der1p, no gene assigned.
- KLMA 10234 misfolding -> KLMA 10234 subunit in the cytoplasm. KLMA_10234_degradation_misfolding_c, no gene assigned.
- 531 ATP + 531 H2O + KLMA 10234 subunit -> 531 H+ + 531 ADP + 531 phosphate + 35 L-glycine + 21 L-serine + 21 L-glutamate + 24 L-glutamine + 39 L-aspartate + 17 L-alanine + 29 L-asparagine + 11 L-arginine + 18 L-threonine + 6 L-cysteine + 16 L-tryptophan + 7 L-methionine + 36 L-leucine + 25 L-valine + 18 L-isoleucine + 21 L-lysine + 15 L-proline + 11 L-histidine + 14 L-phenylalanine + 26 L-tyrosine in the cytoplasm. r_KLMA_10234_subunit_degradation, no gene assigned.
- KLMA_10234_M9_misf -> KLMA_10234_M9_misf2 in the endoplasmic reticulum. KLMA 10234 M9 cycle accumulation, no gene assigned.
- GDP-alpha-D-mannose[Golgi] + KLMA 10234 M8[Golgi] -> GDP[Golgi] + KLMA 10234 M8 GNG G1[Golgi] in the Golgi. KLMA 10234 M8 GLNG Golgi N linked glycosylation I sec Och1p complex, no gene assigned.
- GDP-alpha-D-mannose[Golgi] + KLMA 10234 M8 GNG G1[Golgi] -> GDP[Golgi] + KLMA 10234 M8 GNG G2[Golgi] in the Golgi. KLMA 10234 M8 GLNG Golgi N linked glycosylation II sec MPOLI complex, no gene assigned.
- 7.8 GDP-alpha-D-mannose[Golgi] + KLMA 10234 M8 GNG G2[Golgi] -> 7.8 GDP[Golgi] + KLMA 10234 M8 GNG G3[Golgi] in the Golgi. KLMA 10234 M8 GLNG Golgi N linked glycosylation III sec MPoLII complex, no gene assigned.
- GDP-alpha-D-mannose[Golgi] + KLMA 10234 M8 GNG G3[Golgi] -> GDP[Golgi] + KLMA 10234 M8 GNG G4[Golgi] in the Golgi. KLMA 10234 M8 GLNG Golgi N linked glycosylation II sec Mnn1p Mnn2p Mnn5p complex, no gene assigned.
- KLMA 10234 M8 GNG G4[Golgi] -> KLMA 10234 M8 GNG G4 mature[Golgi] in the Golgi. KLMA_10234_M8_GNG_G4 Mature, no gene assigned.
- KLMA_10244_misf -> KLMA_10244_misf_G1 in the endoplasmic reticulum. KLMA_10244_ERAD2B, no gene assigned.
- KLMA_10244_misf_G1 -> KLMA_10244_misf_G2 in the endoplasmic reticulum. KLMA_10244_ER no real function3, no gene assigned.
- KLMA_10244_misf_G2 -> KLMA_10244_misf_G3 in the endoplasmic reticulum. KLMA_10244_ER no real function4, no gene assigned.
- KLMA_10244_misf_G3 -> KLMA_10244_misf_G4 in the endoplasmic reticulum. KLMA 10244 GPImisfoldII, no gene assigned.
- KLMA_10244_misf_G4 -> KLMA_10244_misf_G5 in the endoplasmic reticulum. KLMA_10244_Survaliancecplx formation of misfoled protein_Yos9p_Hrd3p_Hrd1p_Usa1p_Der1p, no gene assigned.
- KLMA 10244 misf G6 -> KLMA 10244 misfolding in the cytoplasm. KLMA 10244 ERAD sec Dsk2p Rad23p Uba1p complex, no gene assigned.
- KLMA 10244 misfolding -> KLMA 10244 subunit in the cytoplasm. KLMA_10244_degradation_misfolding_c, no gene assigned.
- 620 ATP + 620 H2O + KLMA 10244 subunit -> 620 H+ + 620 ADP + 620 phosphate + 32 L-glycine + 28 L-serine + 17 L-glutamate + 17 L-glutamine + 27 L-aspartate + 39 L-alanine + 24 L-asparagine + 25 L-arginine + 16 L-threonine + 3 L-cysteine + 17 L-tryptophan + 15 L-methionine + 46 L-leucine + 33 L-valine + 26 L-isoleucine + 29 L-lysine + 16 L-proline + 23 L-histidine + 22 L-phenylalanine + 23 L-tyrosine in the cytoplasm. r_KLMA_10244_subunit_degradation, no gene assigned.
- KLMA_10244_misf -> KLMA_10244_misf2 in the endoplasmic reticulum. KLMA_10244_cycle_accumulation, no gene assigned.
- KLMA_10244[Golgi] -> KLMA 10244 mature[Golgi] in the Golgi. KLMA_10244 Mature, no gene assigned.
- KLMA_10257_M9_misf -> KLMA_10257_M9_misf_G1 in the endoplasmic reticulum. KLMA 10257 M9 ERAD2B, no gene assigned.
- KLMA_10257_M9_misf_G3 -> KLMA_10257_M9_misf_G4 in the endoplasmic reticulum. KLMA 10257 M9 GPImisfoldII, no gene assigned.
- KLMA_10257_M9_misf_G4 -> KLMA_10257_M9_misf_G5 in the endoplasmic reticulum. KLMA 10257 M9 sec Cue1p Ubc6p Ubc7p Hrd1p Hrd3p Der1p complex, no gene assigned.
- KLMA_10257_M9_misf_G4 -> KLMA_10257_M9_misf_G5 in the endoplasmic reticulum. KLMA 10257 M9 ERADM2 sec Cue1p Ubc6p Ubc7p Doa10p complex, no gene assigned.
- KLMA 10257 misfolding -> KLMA 10257 subunit in the cytoplasm. KLMA_10257_degradation_misfolding_c, no gene assigned.
- 656 ATP + 656 H2O + KLMA 10257 subunit -> 656 H+ + 656 ADP + 656 phosphate + 21 L-glycine + 54 L-serine + 37 L-glutamate + 15 L-glutamine + 25 L-aspartate + 21 L-alanine + 25 L-asparagine + 21 L-arginine + 36 L-threonine + 12 L-cysteine + 6 L-tryptophan + 14 L-methionine + 60 L-leucine + 25 L-valine + 49 L-isoleucine + 25 L-lysine + 12 L-proline + 13 L-histidine + 24 L-phenylalanine + 11 L-tyrosine in the cytoplasm. r_KLMA_10257_subunit_degradation, no gene assigned.
- KLMA_10257_M9_misf -> KLMA_10257_M9_misf2 in the endoplasmic reticulum. KLMA 10257 M9 cycle accumulation, no gene assigned.
- 2 GDP-alpha-D-mannose[Golgi] + KLMA 10257 M8[Golgi] -> 2 GDP[Golgi] + KLMA 10257 M8 GNG G1[Golgi] in the Golgi. KLMA 10257 M8 GLNG Golgi N linked glycosylation I sec Och1p complex, no gene assigned.
- 2 GDP-alpha-D-mannose[Golgi] + KLMA 10257 M8 GNG G1[Golgi] -> 2 GDP[Golgi] + KLMA 10257 M8 GNG G2[Golgi] in the Golgi. KLMA 10257 M8 GLNG Golgi N linked glycosylation II sec MPOLI complex, no gene assigned.
- 15.6 GDP-alpha-D-mannose[Golgi] + KLMA 10257 M8 GNG G2[Golgi] -> 15.6 GDP[Golgi] + KLMA 10257 M8 GNG G3[Golgi] in the Golgi. KLMA 10257 M8 GLNG Golgi N linked glycosylation III sec MPoLII complex, no gene assigned.
- 2 GDP-alpha-D-mannose[Golgi] + KLMA 10257 M8 GNG G3[Golgi] -> 2 GDP[Golgi] + KLMA 10257 M8 GNG G4[Golgi] in the Golgi. KLMA 10257 M8 GLNG Golgi N linked glycosylation II sec Mnn1p Mnn2p Mnn5p complex, no gene assigned.
- KLMA 10257 M8 GNG G4[Golgi] -> KLMA 10257 M8 GNG G4 mature[Golgi] in the Golgi. KLMA_10257_M8_GNG_G4 Mature, no gene assigned.
- KLMA_10257_mature -> KLMA_10257_folding in the endoplasmic reticulum. KLMA_10257_M8_GNG_G4_mature_GLER3_final demand, no gene assigned.
- KLMA_10257_folding [endoplasmic reticulum] + KLMA_70251_folding [endoplasmic reticulum] + KLMA_40573_folding [endoplasmic reticulum] + KLMA_20068_folding [endoplasmic reticulum] + KLMA_80362_folding [endoplasmic reticulum] + KLMA 30210 folding [cytoplasm] + KLMA_10751_folding [endoplasmic reticulum membrane] + KLMA_70367_folding [endoplasmic reticulum membrane] -> sec_Cue1p_Ubc6p_Ubc7p_Yos9p_Hrd1p_Hrd3p_Der1p_Usa1p_complex [endoplasmic reticulum membrane]. sec_Cue1p_Ubc6p_Ubc7p_Yos9p_Hrd1p_Hrd3p_Der1p_Usa1p_complex_formation, no gene assigned.
- KLMA_10260_GPI_G6_M9_misf -> KLMA_10260_GPI_G6_M9_misf_G1 in the endoplasmic reticulum. KLMA 10260 GPI G6 M9 ERAD2B, no gene assigned.
- KLMA_10260_GPI_G6_M9_misf_G4 -> KLMA_10260_GPI_G6_M9_misf_G5 in the endoplasmic reticulum. KLMA_10260_GPI_G6_M9_Survaliancecplx formation of misfoled protein_Yos9p_Hrd3p_Hrd1p_Usa1p_Der1p, no gene assigned.
- KLMA 10260 misfolding -> KLMA 10260 subunit in the cytoplasm. KLMA_10260_degradation_misfolding_c, no gene assigned.
- 813 ATP + 813 H2O + KLMA 10260 subunit -> 813 H+ + 813 ADP + 813 phosphate + 50 L-glycine + 74 L-serine + 22 L-glutamate + 20 L-glutamine + 48 L-aspartate + 38 L-alanine + 51 L-asparagine + 19 L-arginine + 46 L-threonine + 9 L-cysteine + 10 L-tryptophan + 14 L-methionine + 51 L-leucine + 28 L-valine + 32 L-isoleucine + 30 L-lysine + 28 L-proline + 4 L-histidine + 34 L-phenylalanine + 19 L-tyrosine in the cytoplasm. r_KLMA_10260_subunit_degradation, no gene assigned.
- KLMA_10260_GPI_G6_M9_misf -> KLMA_10260_GPI_G6_M9_misf2 in the endoplasmic reticulum. KLMA 10260 GPI G6 M9 cycle accumulation, no gene assigned.
- 14 GDP-alpha-D-mannose[Golgi] + KLMA 10260 GPI G6 M8[Golgi] -> 14 GDP[Golgi] + KLMA 10260 GPI G6 M8 GNG G1[Golgi] in the Golgi. KLMA 10260 GPI G6 M8 GLNG Golgi N linked glycosylation I sec Och1p complex, no gene assigned.
- 14 GDP-alpha-D-mannose[Golgi] + KLMA 10260 GPI G6 M8 GNG G1[Golgi] -> 14 GDP[Golgi] + KLMA 10260 GPI G6 M8 GNG G2[Golgi] in the Golgi. KLMA 10260 GPI G6 M8 GLNG Golgi N linked glycosylation II sec MPOLI complex, no gene assigned.
- 109.2 GDP-alpha-D-mannose[Golgi] + KLMA 10260 GPI G6 M8 GNG G2[Golgi] -> 109.2 GDP[Golgi] + KLMA 10260 GPI G6 M8 GNG G3[Golgi] in the Golgi. KLMA 10260 GPI G6 M8 GLNG Golgi N linked glycosylation III sec MPoLII complex, no gene assigned.
- 14 GDP-alpha-D-mannose[Golgi] + KLMA 10260 GPI G6 M8 GNG G3[Golgi] -> 14 GDP[Golgi] + KLMA 10260 GPI G6 M8 GNG G4[Golgi] in the Golgi. KLMA 10260 GPI G6 M8 GLNG Golgi N linked glycosylation II sec Mnn1p Mnn2p Mnn5p complex, no gene assigned.
- KLMA 10260 GPI G6 M8 GNG G4[Golgi] -> KLMA 10260 GPI G6 M8 GNG G4 mature[Golgi] in the Golgi. KLMA_10260_GPI_G6_M8_GNG_G4 Mature, no gene assigned.
- KLMA 10279 peptide -> KLMA 10279 folding in the mitochondrion. KLMA_10279 folding into m, no gene assigned.
- KLMA 10279 folding -> KLMA 10279 misfolding in the mitochondrion. KLMA_10279 Misfolding, no gene assigned.
- KLMA 10279 misfolding -> KLMA 10279 subunit in the mitochondrion. KLMA_10279 Misfolding, no gene assigned.
- KLMA_10289_OG_M1_M9_misf -> KLMA_10289_OG_M1_M9_misf_G1 in the endoplasmic reticulum. KLMA 10289 OG M1 M9 ERAD2B, no gene assigned.
- KLMA_10289_OG_M1_M9_misf_G3 -> KLMA_10289_OG_M1_M9_misf_G4 in the endoplasmic reticulum. KLMA 10289 OG M1 M9 GPImisfoldII, no gene assigned.
- KLMA_10289_OG_M1_M9_misf_G4 -> KLMA_10289_OG_M1_M9_misf_G5 in the endoplasmic reticulum. KLMA 10289 OG M1 M9 sec Cue1p Ubc6p Ubc7p Hrd1p Hrd3p Der1p complex, no gene assigned.
- KLMA_10289_OG_M1_M9_misf_G4 -> KLMA_10289_OG_M1_M9_misf_G5 in the endoplasmic reticulum. KLMA 10289 OG M1 M9 ERADM2 sec Cue1p Ubc6p Ubc7p Doa10p complex, no gene assigned.
- KLMA 10289 misfolding -> KLMA 10289 subunit in the cytoplasm. KLMA_10289_degradation_misfolding_c, no gene assigned.
- 621 ATP + 621 H2O + KLMA 10289 subunit -> 621 H+ + 621 ADP + 621 phosphate + 16 L-glycine + 38 L-serine + 20 L-glutamate + 13 L-glutamine + 13 L-aspartate + 18 L-alanine + 28 L-asparagine + 11 L-arginine + 30 L-threonine + 6 L-cysteine + 16 L-tryptophan + 7 L-methionine + 70 L-leucine + 36 L-valine + 46 L-isoleucine + 18 L-lysine + 23 L-proline + 17 L-histidine + 33 L-phenylalanine + 20 L-tyrosine in the cytoplasm. r_KLMA_10289_subunit_degradation, no gene assigned.
- KLMA_10289_OG_M1_M9_misf -> KLMA_10289_OG_M1_M9_misf2 in the endoplasmic reticulum. KLMA 10289 OG M1 M9 cycle accumulation, no gene assigned.
- 6 GDP-alpha-D-mannose[Golgi] + KLMA 10289 OG M1 M8[Golgi] -> 6 GDP[Golgi] + KLMA 10289 OG M1 M8 GNG G1[Golgi] in the Golgi. KLMA 10289 OG M1 M8 GLNG Golgi N linked glycosylation I sec Och1p complex, no gene assigned.
- 6 GDP-alpha-D-mannose[Golgi] + KLMA 10289 OG M1 M8 GNG G1[Golgi] -> 6 GDP[Golgi] + KLMA 10289 OG M1 M8 GNG G2[Golgi] in the Golgi. KLMA 10289 OG M1 M8 GLNG Golgi N linked glycosylation II sec MPOLI complex, no gene assigned.
- 46.8 GDP-alpha-D-mannose[Golgi] + KLMA 10289 OG M1 M8 GNG G2[Golgi] -> 46.8 GDP[Golgi] + KLMA 10289 OG M1 M8 GNG G3[Golgi] in the Golgi. KLMA 10289 OG M1 M8 GLNG Golgi N linked glycosylation III sec MPoLII complex, no gene assigned.
- 6 GDP-alpha-D-mannose[Golgi] + KLMA 10289 OG M1 M8 GNG G3[Golgi] -> 6 GDP[Golgi] + KLMA 10289 OG M1 M8 GNG G4[Golgi] in the Golgi. KLMA 10289 OG M1 M8 GLNG Golgi N linked glycosylation II sec Mnn1p Mnn2p Mnn5p complex, no gene assigned.
- 3 GDP-alpha-D-mannose[Golgi] + KLMA 10289 OG M1 M8 GNG G4[Golgi] -> 3 GDP[Golgi] + KLMA 10289 OG M1 M8 GNG G4 GOG G1[Golgi] in the Golgi. KLMA 10289 OG M1 M8 GNG G4 GLOG Golgi O linked manosylation I sec Kre2p ktr1p ktr3p complex, no gene assigned.
- 2 GDP-alpha-D-mannose[Golgi] + KLMA 10289 OG M1 M8 GNG G4 GOG G1[Golgi] -> 2 GDP[Golgi] + KLMA 10289 OG M1 M8 GNG G4 GOG G2[Golgi] in the Golgi. KLMA 10289 OG M1 M8 GNG G4 GLOG Golgi O linked manosylation II sec Mnn1p complex, no gene assigned.
- KLMA 10289 OG M1 M8 GNG G4 GOG G2[Golgi] -> KLMA 10289 OG M1 M8 GNG G4 GOG G2 mature[Golgi] in the Golgi. KLMA_10289_OG_M1_M8_GNG_G4_GOG_G2 Mature, no gene assigned.
- KLMA_10295_M9_misf -> KLMA_10295_M9_misf_G1 in the endoplasmic reticulum. KLMA 10295 M9 ERAD2B, no gene assigned.
- KLMA_10295_M9_misf_G3 -> KLMA_10295_M9_misf_G4 in the endoplasmic reticulum. KLMA 10295 M9 GPImisfoldII, no gene assigned.
- KLMA_10295_M9_misf_G4 -> KLMA_10295_M9_misf_G5 in the endoplasmic reticulum. KLMA_10295_M9_Survaliancecplx formation of misfoled protein_Yos9p_Hrd3p_Hrd1p_Usa1p_Der1p, no gene assigned.
- KLMA 10295 misfolding -> KLMA 10295 subunit in the cytoplasm. KLMA_10295_degradation_misfolding_c, no gene assigned.
- 588 ATP + 588 H2O + KLMA 10295 subunit -> 588 H+ + 588 ADP + 588 phosphate + 43 L-glycine + 37 L-serine + 14 L-glutamate + 11 L-glutamine + 14 L-aspartate + 30 L-alanine + 12 L-asparagine + 12 L-arginine + 20 L-threonine + 11 L-cysteine + 11 L-tryptophan + 12 L-methionine + 53 L-leucine + 42 L-valine + 42 L-isoleucine + 26 L-lysine + 13 L-proline + 4 L-histidine + 21 L-phenylalanine + 26 L-tyrosine in the cytoplasm. r_KLMA_10295_subunit_degradation, no gene assigned.
- KLMA_10295_M9_misf -> KLMA_10295_M9_misf2 in the endoplasmic reticulum. KLMA 10295 M9 cycle accumulation, no gene assigned.
- 2 GDP-alpha-D-mannose[Golgi] + KLMA 10295 M8[Golgi] -> 2 GDP[Golgi] + KLMA 10295 M8 GNG G1[Golgi] in the Golgi. KLMA 10295 M8 GLNG Golgi N linked glycosylation I sec Och1p complex, no gene assigned.
- 2 GDP-alpha-D-mannose[Golgi] + KLMA 10295 M8 GNG G1[Golgi] -> 2 GDP[Golgi] + KLMA 10295 M8 GNG G2[Golgi] in the Golgi. KLMA 10295 M8 GLNG Golgi N linked glycosylation II sec MPOLI complex, no gene assigned.
- 15.6 GDP-alpha-D-mannose[Golgi] + KLMA 10295 M8 GNG G2[Golgi] -> 15.6 GDP[Golgi] + KLMA 10295 M8 GNG G3[Golgi] in the Golgi. KLMA 10295 M8 GLNG Golgi N linked glycosylation III sec MPoLII complex, no gene assigned.
- 2 GDP-alpha-D-mannose[Golgi] + KLMA 10295 M8 GNG G3[Golgi] -> 2 GDP[Golgi] + KLMA 10295 M8 GNG G4[Golgi] in the Golgi. KLMA 10295 M8 GLNG Golgi N linked glycosylation II sec Mnn1p Mnn2p Mnn5p complex, no gene assigned.
- KLMA 10295 M8 GNG G4[Golgi] -> KLMA 10295 M8 GNG G4 mature[Golgi] in the Golgi. KLMA_10295_M8_GNG_G4 Mature, no gene assigned.
- KLMA_10298_OG_M1_M9_misf -> KLMA_10298_OG_M1_M9_misf_G1 in the endoplasmic reticulum. KLMA 10298 OG M1 M9 ERAD2B, no gene assigned.
- KLMA_10298_OG_M1_M9_misf_G3 -> KLMA_10298_OG_M1_M9_misf_G4 in the endoplasmic reticulum. KLMA 10298 OG M1 M9 GPImisfoldII, no gene assigned.
- KLMA_10298_OG_M1_M9_misf_G4 -> KLMA_10298_OG_M1_M9_misf_G5 in the endoplasmic reticulum. KLMA 10298 OG M1 M9 sec Cue1p Ubc6p Ubc7p Hrd1p Hrd3p Der1p complex, no gene assigned.
- KLMA_10298_OG_M1_M9_misf_G4 -> KLMA_10298_OG_M1_M9_misf_G5 in the endoplasmic reticulum. KLMA 10298 OG M1 M9 ERADM2 sec Cue1p Ubc6p Ubc7p Doa10p complex, no gene assigned.
- KLMA 10298 misfolding -> KLMA 10298 subunit in the cytoplasm. KLMA_10298_degradation_misfolding_c, no gene assigned.
- 640 ATP + 640 H2O + KLMA 10298 subunit -> 640 H+ + 640 ADP + 640 phosphate + 26 L-glycine + 28 L-serine + 30 L-glutamate + 21 L-glutamine + 23 L-aspartate + 24 L-alanine + 29 L-asparagine + 21 L-arginine + 27 L-threonine + 7 L-cysteine + 9 L-tryptophan + 13 L-methionine + 56 L-leucine + 25 L-valine + 40 L-isoleucine + 41 L-lysine + 24 L-proline + 7 L-histidine + 21 L-phenylalanine + 22 L-tyrosine in the cytoplasm. r_KLMA_10298_subunit_degradation, no gene assigned.
- KLMA_10298_OG_M1_M9_misf -> KLMA_10298_OG_M1_M9_misf2 in the endoplasmic reticulum. KLMA 10298 OG M1 M9 cycle accumulation, no gene assigned.
- GDP-alpha-D-mannose[Golgi] + KLMA 10298 OG M1 M8[Golgi] -> GDP[Golgi] + KLMA 10298 OG M1 M8 GNG G1[Golgi] in the Golgi. KLMA 10298 OG M1 M8 GLNG Golgi N linked glycosylation I sec Och1p complex, no gene assigned.
- GDP-alpha-D-mannose[Golgi] + KLMA 10298 OG M1 M8 GNG G1[Golgi] -> GDP[Golgi] + KLMA 10298 OG M1 M8 GNG G2[Golgi] in the Golgi. KLMA 10298 OG M1 M8 GLNG Golgi N linked glycosylation II sec MPOLI complex, no gene assigned.
- 7.8 GDP-alpha-D-mannose[Golgi] + KLMA 10298 OG M1 M8 GNG G2[Golgi] -> 7.8 GDP[Golgi] + KLMA 10298 OG M1 M8 GNG G3[Golgi] in the Golgi. KLMA 10298 OG M1 M8 GLNG Golgi N linked glycosylation III sec MPoLII complex, no gene assigned.
- GDP-alpha-D-mannose[Golgi] + KLMA 10298 OG M1 M8 GNG G3[Golgi] -> GDP[Golgi] + KLMA 10298 OG M1 M8 GNG G4[Golgi] in the Golgi. KLMA 10298 OG M1 M8 GLNG Golgi N linked glycosylation II sec Mnn1p Mnn2p Mnn5p complex, no gene assigned.
- 3 GDP-alpha-D-mannose[Golgi] + KLMA 10298 OG M1 M8 GNG G4[Golgi] -> 3 GDP[Golgi] + KLMA 10298 OG M1 M8 GNG G4 GOG G1[Golgi] in the Golgi. KLMA 10298 OG M1 M8 GNG G4 GLOG Golgi O linked manosylation I sec Kre2p ktr1p ktr3p complex, no gene assigned.
- 2 GDP-alpha-D-mannose[Golgi] + KLMA 10298 OG M1 M8 GNG G4 GOG G1[Golgi] -> 2 GDP[Golgi] + KLMA 10298 OG M1 M8 GNG G4 GOG G2[Golgi] in the Golgi. KLMA 10298 OG M1 M8 GNG G4 GLOG Golgi O linked manosylation II sec Mnn1p complex, no gene assigned.
- KLMA 10298 OG M1 M8 GNG G4 GOG G2[Golgi] -> KLMA 10298 OG M1 M8 GNG G4 GOG G2 mature[Golgi] in the Golgi. KLMA_10298_OG_M1_M8_GNG_G4_GOG_G2 Mature, no gene assigned.
- KLMA_10298_mature -> KLMA_10298_folding in the endoplasmic reticulum. KLMA_10298_OG_M1_M8_GNG_G4_GOG_G2_mature_GLER3_final demand, no gene assigned.